One subsystem of 699036.5 (emmamglass/PATHGENN), a genome-scale metabolic model of Clostridioides difficile CF5: 9 reactions and 18 genes.
The model file names no subsystems; reactions are grouped by the subsystem or pathway that their identifiers have in BiGG, VMH, KEGG or MetaCyc, so a group may be only a fragment of its pathway.
Gene identifiers with a prefix, such as dsl:Dacsa_3563, appear to be sequence matches in KEGG and can belong to other species.

1. Aminomethyltransferase, EC 1.4.4.2, 1.8.1.4, 2.1.2.10
   Glycine + NAD + Tetrahydrofolate <=> NADH + CO2 + NH3 + 5-10-Methylenetetrahydrofolate  (cytosol)
   Genes: dsl:Dacsa_3563 or cdc:CD196_0040 or cdf:CD630_07230 or cdc:CD196_1580 or cdc:CD196_1581 or cdf:CD630_07290

2. Phosphoglycolate Phosphatase, Glyoxysomal, EC 3.1.3.18
   2-Phosphoglycolate + H2O => Glycolate + Phosphate  (cytosol)
   Genes: cdc:CD196_2412 or cdf:CD630_36050

3. (S)-2-Hydroxy-Acid Oxidase, EC 1.1.3.15
   O2 + Glycolate => Glyoxalate + H2O2  (cytosol)
   Genes: bts:Btus_1991 or cdf:CD630_11730

4. 2-Keto-4-Hydroxyglutaric Aldolase, EC 4.1.3.16, 4.1.3.42
   4-Hydroxy-2-oxoglutarate <=> Pyruvate + Glyoxalate  (cytosol)
   Genes: cdc:CD196_3441

5. (R)-Glycerate:NADP+ oxidoreductase, EC 1.1.1.60
   NADP + Glycerate <=> NADPH + H+ + Tartronate semialdehyde  (cytosol)
   Genes: cdc:CD196_2655

6. 2-Hydroxy-3-Oxopropionate Reductase, EC 1.1.1.60
   NAD + Glycerate <=> NADH + H+ + Tartronate semialdehyde  (cytosol)
   Genes: cdc:CD196_2655

7. Oxalate Decarboxylase, EC 4.1.1.2
   Oxalate + H+ => CO2 + Formate  (cytosol)
   Genes: bbar:RHAL1_03023

8. Nad+ Oxidoreductase, EC 1.17.1.9, 1.2.1.2
   NAD + Formate => NADH + CO2  (cytosol)
   Genes: tos:Theos_1375 or colw:A3Q33_18170 or sso:SSO1029 or laqu:R2C4_16760

9. CAT, EC 1.11.1.21, 1.11.1.6
   2 H2O2 => 2 H2O + O2  (cytosol)
   Genes: rsa:RSal33209_0845

Genes: dsl:Dacsa_3563, cdc:CD196_0040, cdf:CD630_07230, cdc:CD196_1580, cdc:CD196_1581, cdf:CD630_07290, tos:Theos_1375, colw:A3Q33_18170, sso:SSO1029, laqu:R2C4_16760, cdc:CD196_2412, cdf:CD630_36050, bts:Btus_1991, cdf:CD630_11730, cdc:CD196_3441, cdc:CD196_2655, bbar:RHAL1_03023, rsa:RSal33209_0845

Subsystem: Glyoxylate and dicarboxylate metabolism